Pentose and glucuronate interconversions in Bifidobacterium dentium ATCC 27678
Subsystem of AGORA 1.03 Bifidobacterium dentium ATCC 27678, a genome-scale metabolic model of Bifidobacterium dentium ATCC 27678. It holds 7 reactions and 7 genes.

reaction | equation | compartment | EC | gene rule | PMID
L-arabinose isomerase | L-arabinose <=> L-Ribulose | cytosol | 5.3.1.4, 5.3.1.5 | 6666666.58910.peg.1067 | -
2-dehydro-3-deoxygluconokinase | 2-Dehydro-3-deoxy-D-gluconate + ATP => 2-Dehydro-3-deoxy-D-gluconate 6-phosphate + ADP + H+ | cytosol | 2.7.1.178, 2.7.1.45 | 6666666.58910.peg.716 | -
L-ribulose-5-phosphate 3-epimerase | L-Ribulose 5-phosphate <=> L-Xylulose 5-phosphate | cytosol | - | 6666666.58910.peg.1193 or 6666666.58910.peg.1775 | -
Ribulose isomerase, irreversible | D-ribulose => D-Arabinose | cytosol | - | - | -
L-ribulose-phosphate 4-epimerase | L-Ribulose 5-phosphate <=> D-xylulose 5-phosphate(2-) | cytosol | 5.1.3.4 | 6666666.58910.peg.1066 | -
UDPglucoseNAD+ oxidoreductase | H2O + 2 NAD+ + UDPglucose <=> 3 H+ + 2 NADH + UDP-D-glucuronate | cytosol | - | 6666666.58910.peg.962 | -
xylose isomerase | aldehydo-D-xylose <=> D-xylulose | cytosol | 5.3.1.5 | 6666666.58910.peg.181 | -

Genes: 6666666.58910.peg.1067, 6666666.58910.peg.716, 6666666.58910.peg.1193, 6666666.58910.peg.1775, 6666666.58910.peg.1066, 6666666.58910.peg.962, 6666666.58910.peg.181